Rectum.out.p_ctg.gfa.seq.fa.len.circular.fa.143 (ParkinsonLab/ChickenGIT_modeling): 4-aminophenol degradation
Organism: an organism or community that the file does not name
3 reactions and 1 gene.

- H+ + NADH + Maleylacetate => NAD + 3-Oxoadipate in the cytosol. 3-oxoadipate:NAD+ oxidoreductase (EC 1.3.1.32), encoded by Rectum_out_p_ctg_gfa_seq_fa_len_circular_806225_804798. KEGG R02988; MetaNetX MNXR107871.
- H+ + NADPH + Maleylacetate => NADP + 3-Oxoadipate in the cytosol. 3-oxoadipate:NADP+ oxidoreductase (EC 1.3.1.32), encoded by Rectum_out_p_ctg_gfa_seq_fa_len_circular_806225_804798. KEGG R02989; MetaNetX MNXR107872.
- H+ + NADH + 5-Methylmaleylacetate => NAD + 2-Methyl-3-oxoadipate in the cytosol. maleylacetate reductase (EC 1.3.1.32), encoded by Rectum_out_p_ctg_gfa_seq_fa_len_circular_806225_804798.